reduced_model_ZeLa_P4_Bio144 (LewisLabUCSD/iCHO3K): VITAMIN A METABOLISM
Organism: an organism or community that the file does not name
10 reactions and 23 genes.

reaction | equation | compartment | EC | gene rule | PMID
NADP-Retinol Dehydrogenase | NADP+ + all-trans-retinol => H+ + NADPH + all-trans-retinal | endoplasmic reticulum | - | Rdh11 or Dhrs9 or Rdh8 or Rdh10 or Rdh12 or Dhrs3 | -
RE2651 | all-trans-retinal <=> cis-9-retinal | endoplasmic reticulum | - | - | -
RE1901 | h2o + NAD+ + cis-9-retinal <=> 2 H+ + NADH + 9-cis-retinoate | endoplasmic reticulum | - | - | -
RE2658 | retinoate <=> 9-cis-retinoate | endoplasmic reticulum | - | - | -
RE2655 | all-trans-retinal <=> cis-13-retinal | endoplasmic reticulum | - | - | -
RE1903 | h2o + NAD+ + cis-13-retinal <=> 2 H+ + NADH + 13-cis-retinoate | endoplasmic reticulum | - | - | -
Alcohol Dehydrogenase | NAD+ + all-trans-retinol => H+ + NADH + all-trans-retinal | endoplasmic reticulum | - | LOC100762147 or Rdh5 or Adhfe1 or LOC100760372 or LOC100767061 or Adh7 or Adh5 or LOC100767633 | -
HMR_6701 | o2 + H+ + NADPH + retinoate => h2o + NADP+ + 4 hydroxy retinoic acid | endoplasmic reticulum | - | LOC100755549 | -
Glucuronosyltransferase | udp-d-glucuronate + 4 hydroxy retinoic acid => H+ + udp c9h11n2o12p2 + rac-4-hydroxy-4-o-(beta-d-glucuronide)-all-trans-retinoate | endoplasmic reticulum | - | LOC100762673 or LOC100751325 or LOC100755423 or LOC100763538 or LOC100762963 or LOC100763430 | -
13-cis-retinoic acid isomerase | retinoate <=> 13-cis-retinoate | cytosol | - | LOC100766772 or Gstp1 | -